Vitamin B6 metabolism in Bacillus cereus HuA2 9
Subsystem of AGORA2 Bacillus cereus HuA2 9, a genome-scale metabolic model of Bacillus cereus HuA2 9, version 2.01. It holds 10 reactions and 11 genes.

1. Erythrose 4-phosphate dehydrogenase, EC 1.2.1.72
   D-Erythrose 4-phosphate + Water + Nicotinamide adenine dinucleotide <-> 4-Phospho-D-erythronate + 2 proton + Nicotinamide adenine dinucleotide - reduced  (cytosol)
   Genes: 1053204.3.4920.peg
   MetaNetX MNXR1822

2. Erythronate 4-phosphate (4per) dehydrogenase, EC 1.1.1.290
   4-Phospho-D-erythronate + Nicotinamide adenine dinucleotide <-> proton + Nicotinamide adenine dinucleotide - reduced + 2-Oxo-3-hydroxy-4-phosphobutanoate  (cytosol)
   Genes: 1053204.3.670_4.peg
   MetaNetX MNXR4160

3. O-Phospho-4-hydroxy-L-threonine:2-oxoglutarate aminotransferase, EC 2.6.1.52
   L-glutamate + 2-Oxo-3-hydroxy-4-phosphobutanoate <-> 2-Oxoglutarate + O-Phospho-4-hydroxy-L-threonine  (cytosol)
   Genes: 1053204.3.671.peg
   MetaNetX MNXR32039

4. 4-Hydroxy-L-threonine synthase, EC 4.2.3.1
   Water + O-Phospho-4-hydroxy-L-threonine -> 4-Hydroxy-L-threonine + hydrogenphosphate  (cytosol)
   Genes: IG9_RS15130 or WP_002135768.1
   MetaNetX MNXR239

5. Pyridoxine biosynthesis glutamine amidotransferase, EC 2.4.2.-
   Glyceraldehyde 3-phosphate + L-glutamine + D-ribulose 5-phosphate(2-) -> L-glutamate + 3 Water + proton + hydrogenphosphate + Pyridoxal 5-phosphate  (cytosol)
   Genes: IG9_RS25890 or IG9_RS25885
   MetaNetX MNXR79873

6. Pyridoxamine Kinase, EC 2.7.1.35
   ATP + Pyridoxamine -> ADP + proton + Pyridoxamine 5-phosphate  (cytosol)
   Genes: IG9_RS15125 or WP_016092788.1
   Rhea 25107; KEGG R02493; MetaNetX MNXR103357

7. Pyridoxamine 5-Phosphate Oxidase, EC 1.4.3.5
   Water + O2 + Pyridoxamine 5-phosphate -> Hydrogen peroxide + Ammonium + Pyridoxal 5-phosphate  (cytosol)
   Genes: IG9_RS11305
   MetaNetX MNXR84084

8. Pyridoxal Kinase, EC 2.7.1.35
   ATP + Pyridoxal -> ADP + proton + Pyridoxal 5-phosphate  (cytosol)
   Genes: 1053204.3.5204_12.peg
   Rhea 10227; KEGG R00174; MetaNetX MNXR103361

9. Pyridoxine Kinase, EC 2.7.1.35
   ATP + Pyridoxine -> ADP + proton + Pyridoxine 5-phosphate  (cytosol)
   Genes: IG9_RS15125 or WP_016092788.1
   Rhea 25111; KEGG R01909; MetaNetX MNXR103362

10. pyridoxine 5-phosphate oxidase (anaerboic, EC 1.4.3.5
   Nicotinamide adenine dinucleotide + Pyridoxine 5-phosphate -> proton + Nicotinamide adenine dinucleotide - reduced + Pyridoxal 5-phosphate  (cytosol)

Genes: IG9_RS15130, WP_002135768.1, 1053204.3.4920.peg, 1053204.3.671.peg, 1053204.3.670_4.peg, IG9_RS25890, IG9_RS25885, IG9_RS11305, IG9_RS15125, WP_016092788.1, 1053204.3.5204_12.peg